Pathway: Biosynthesis of secondary metabolites - Rhizobium grahamii (part 3 of 3)
KEGG pathway rgr01110
Organism: Rhizobium grahamii (Prokaryotes > Bacteria > Alphaproteobacteria > Rhizobium)
Derived from the reference map by orthology, which does not show that the pathway is active here.

## Further reactions
- sn-Glycerol 3-phosphate <=> Glycerone phosphate. sn-Glycerol 3-phosphate + NAD+ <=> Glycerone phosphate + NADH + H+ (R00842, EC 1.1.1.94). Catalysed by glycerol-3-phosphate dehydrogenase (NAD(P)+): FZ934_15185.
- sn-Glycerol 3-phosphate <=> Glycerone phosphate. sn-Glycerol 3-phosphate + NADP+ <=> Glycerone phosphate + NADPH + H+ (R00844, EC 1.1.1.94). Catalysed by glycerol-3-phosphate dehydrogenase (NAD(P)+): FZ934_15185.
- sn-Glycerol 3-phosphate <=> Glycerone phosphate. sn-Glycerol 3-phosphate + FAD <=> Glycerone phosphate + FADH2 (R00848, EC 1.1.5.3). Catalysed by glycerol-3-phosphate dehydrogenase: FZ934_08690, FZ934_19155, FZ934_23855, FZ934_27815.
- sn-Glycerol 3-phosphate <=> 1-Acyl-sn-glycerol 3-phosphate. Acyl phosphate + sn-Glycerol 3-phosphate <=> 1-Acyl-sn-glycerol 3-phosphate + Orthophosphate (R12241, EC 2.3.1.275). Catalysed by acyl phosphate:glycerol-3-phosphate acyltransferase: plsY (FZ934_05105).
- D-Ribulose 5-phosphate <=> D-Xylulose 5-phosphate (R01529, EC 5.1.3.1). Catalysed by ribulose-phosphate 3-epimerase: FZ934_07145.
- 2-Polyprenyl-6-methoxyphenol <=> 2-Polyprenyl-6-methoxy-1,4-benzoquinone. 2-Polyprenyl-6-methoxyphenol + Oxygen <=> 2-Polyprenyl-6-methoxy-1,4-benzoquinone + H2O (R08773, EC 1.14.13.-). Catalysed by 2-octaprenyl-6-methoxyphenol hydroxylase: FZ934_06215, FZ934_15585.
- 2-Polyprenyl-6-methoxy-1,4-benzoquinone <=> 2-Polyprenyl-3-methyl-6-methoxy-1,4-benzoquinone. 2-Polyprenyl-6-methoxy-1,4-benzoquinone + S-Adenosyl-L-methionine <=> 2-Polyprenyl-3-methyl-6-methoxy-1,4-benzoquinone + S-Adenosyl-L-homocysteine (R08774). Catalysed by demethylmenaquinone methyltransferase / 2-methoxy-6-polyprenyl-1,4-benzoquinol methylase: ubiE.
- D-Fructose 1,6-bisphosphate <=> Glycerone phosphate + D-Glyceraldehyde 3-phosphate (R01068, EC 4.1.2.13). Catalysed by fructose-bisphosphate aldolase, class I: FZ934_13035.
- D-Glyceraldehyde 3-phosphate <=> Glycerone phosphate (R01015, EC 5.3.1.1). Catalysed by triosephosphate isomerase (TIM): FZ934_06525.
- D-Glyceraldehyde 3-phosphate <=> 3-Phospho-D-glyceroyl phosphate. D-Glyceraldehyde 3-phosphate + Orthophosphate + NAD+ <=> 3-Phospho-D-glyceroyl phosphate + NADH + H+ (R01061, EC 1.2.1.12). Catalysed by glyceraldehyde 3-phosphate dehydrogenase (phosphorylating): gap (FZ934_13015), FZ934_27115.
- D-Glyceraldehyde 3-phosphate + D-Fructose 6-phosphate <=> D-Erythrose 4-phosphate + D-Xylulose 5-phosphate. D-Fructose 6-phosphate + D-Glyceraldehyde 3-phosphate <=> D-Erythrose 4-phosphate + D-Xylulose 5-phosphate (R01067, EC 2.2.1.1). Catalysed by transketolase: tkt (FZ934_13010), FZ934_26425, FZ934_26430.
- D-Glyceraldehyde 3-phosphate + Sedoheptulose 7-phosphate <=> D-Xylulose 5-phosphate + D-Ribose 5-phosphate. Sedoheptulose 7-phosphate + D-Glyceraldehyde 3-phosphate <=> D-Ribose 5-phosphate + D-Xylulose 5-phosphate (R01641, EC 2.2.1.1). Catalysed by transketolase: tkt, FZ934_26425, FZ934_26430.
- D-Ribose 5-phosphate <=> 5-Phospho-alpha-D-ribose 1-diphosphate. ATP + D-Ribose 5-phosphate <=> AMP + 5-Phospho-alpha-D-ribose 1-diphosphate (R01049, EC 2.7.6.1). Catalysed by ribose-phosphate pyrophosphokinase: FZ934_10290.
- D-Ribose 5-phosphate <=> D-Ribulose 5-phosphate (R01056, EC 5.3.1.6). Catalysed by ribose 5-phosphate isomerase A: rpiA (FZ934_06880).
- D-Glyceraldehyde 3-phosphate + Sedoheptulose 7-phosphate <=> D-Erythrose 4-phosphate + D-Fructose 6-phosphate. Sedoheptulose 7-phosphate + D-Glyceraldehyde 3-phosphate <=> D-Erythrose 4-phosphate + D-Fructose 6-phosphate (R08575, EC 2.2.1.2). Catalysed by transaldolase: tal (FZ934_14155).
- D-Fructose 6-phosphate <=> D-Fructose 1,6-bisphosphate. Diphosphate + D-Fructose 6-phosphate <=> Orthophosphate + D-Fructose 1,6-bisphosphate (R00764, EC 2.7.1.90). Catalysed by diphosphate-dependent phosphofructokinase: FZ934_09350.
- 2-Oxoadipate <=> Glutaryl-CoA. 2-Oxoadipate + CoA + NAD+ <=> Glutaryl-CoA + CO2 + NADH + H+ (R01933, EC 1.2.1.-). Catalysed by dihydrolipoyl dehydrogenase: lpdA, FZ934_15085; 2-oxoglutarate dehydrogenase E2 component (dihydrolipoamide succinyltransferase): odhB.
- Glutaryl-CoA <=> Crotonoyl-CoA. Glutaryl-CoA + Electron-transferring flavoprotein <=> Crotonoyl-CoA + Reduced electron-transferring flavoprotein + CO2 (R02488, EC 1.3.8.6). Catalysed by glutaryl-CoA dehydrogenase: FZ934_25360.
- Deacetylcephalosporin C <=> Cephalosporin C. Cephalosporin C + H2O <=> Deacetylcephalosporin C + Acetate (R03062, EC 3.1.1.41). Catalysed by cephalosporin-C deacetylase: FZ934_13950.
- Indole <=> L-Tryptophan. L-Serine + Indole <=> L-Tryptophan + H2O (R00674, EC 4.2.1.20). Catalysed by tryptophan synthase alpha chain: FZ934_16480; tryptophan synthase beta chain: trpB.
- Shikimate <=> 3-Dehydroshikimate. Shikimate + PQQ <=> 3-Dehydroshikimate + PQQH2 (R02415, EC 1.1.5.8). Catalysed by quinate dehydrogenase (quinone): FZ934_26905.
- L-Arginine <=> Urea + L-Ornithine. L-Arginine + H2O <=> L-Ornithine + Urea (R00551, EC 3.5.3.1). Catalysed by arginase: rocF (FZ934_14380).
- Urea-1-carboxylate <=> CO2. Urea-1-carboxylate + H2O <=> 2 CO2 + 2 Ammonia (R00005, EC 3.5.1.54). Catalysed by allophanate hydrolase: atzF (FZ934_06685).
- L-Arginine <=> L-Citrulline. L-Arginine + H2O <=> L-Citrulline + Ammonia (R00552, EC 3.5.3.6). Catalysed by arginine deiminase: arcA (FZ934_02185).
- L-Arginine <=> Agmatine. L-Arginine <=> Agmatine + CO2 (R00566, EC 4.1.1.19). Catalysed by arginine decarboxylase: FZ934_02210.
- Agmatine <=> Putrescine. Agmatine + H2O <=> Putrescine + Urea (R01157, EC 3.5.3.11). Catalysed by agmatinase: speB (FZ934_04750), FZ934_22485.
- Propanoyl-CoA <=> (S)-Methylmalonyl-CoA. ATP + Propanoyl-CoA + HCO3- <=> ADP + Orthophosphate + (S)-Methylmalonyl-CoA (R01859, EC 6.4.1.3). Catalysed by propionyl-CoA carboxylase alpha subunit: FZ934_06915; propionyl-CoA carboxylase beta subunit: FZ934_06950; acetyl-CoA/propionyl-CoA/long-chain acyl-CoA carboxylase, biotin carboxylase, biotin carboxyl carrier protein: FZ934_19180, FZ934_27840.
- Prephenate <=> 3-(4-Hydroxyphenyl)pyruvate. Prephenate + NAD+ <=> 3-(4-Hydroxyphenyl)pyruvate + CO2 + NADH + H+ (R01728, EC 1.3.1.12). Catalysed by cyclohexadieny/prephenate dehydrogenase: FZ934_14960.
- Isocitrate <=> Oxalosuccinate. Isocitrate + NADP+ <=> Oxalosuccinate + NADPH + H+ (R01899, EC 1.1.1.42). Catalysed by isocitrate dehydrogenase: FZ934_07305.
- Oxalosuccinate <=> 2-Oxoglutarate. Oxalosuccinate <=> 2-Oxoglutarate + CO2 (R00268, EC 1.1.1.42). Catalysed by isocitrate dehydrogenase: FZ934_07305.
- (S)-Malate <=> Fumarate. (S)-Malate <=> Fumarate + H2O (R01082, EC 4.2.1.2). Catalysed by fumarate hydratase, class I: FZ934_07515; fumarate hydratase, class II: fumC (FZ934_07510).
- D-Glucose 1-phosphate <=> alpha-D-Glucose 6-phosphate (R00959, EC 5.4.2.2). Catalysed by phosphoglucomutase: FZ934_13685.
- alpha-D-Glucose 6-phosphate <=> beta-D-Glucose 6-phosphate (R02739, EC 5.3.1.9). Catalysed by glucose-6-phosphate isomerase: FZ934_18795.
- beta-D-Glucose 6-phosphate <=> D-Glucono-1,5-lactone 6-phosphate. beta-D-Glucose 6-phosphate + NADP+ <=> D-Glucono-1,5-lactone 6-phosphate + NADPH + H+ (R02736, EC 1.1.1.363, 1.1.1.49). Catalysed by glucose-6-phosphate 1-dehydrogenase: zwf (FZ934_00775), FZ934_02605.
- D-Glucono-1,5-lactone 6-phosphate <=> 6-Phospho-D-gluconate. D-Glucono-1,5-lactone 6-phosphate + H2O <=> 6-Phospho-D-gluconate (R02035, EC 3.1.1.31). Catalysed by 6-phosphogluconolactonase: pgl (FZ934_00770); 6-phosphogluconolactonase: FZ934_08525.
- 6-Phospho-D-gluconate <=> D-Ribulose 5-phosphate. 6-Phospho-D-gluconate + NADP+ <=> D-Ribulose 5-phosphate + CO2 + NADPH + H+ (R01528, EC 1.1.1.44). Catalysed by 6-phosphogluconate dehydrogenase: gndA (FZ934_08080), gnd (FZ934_12980).
- 6-Phospho-D-gluconate <=> D-Ribulose 5-phosphate. 6-Phospho-D-gluconate + NAD+ <=> D-Ribulose 5-phosphate + CO2 + NADH + H+ (R10221, EC 1.1.1.343). Catalysed by 6-phosphogluconate dehydrogenase: gndA, gnd.
- beta-D-Glucose 6-phosphate <=> D-Glucono-1,5-lactone 6-phosphate. beta-D-Glucose 6-phosphate + NAD+ <=> D-Glucono-1,5-lactone 6-phosphate + NADH + H+ (R10907, EC 1.1.1.363). Catalysed by glucose-6-phosphate 1-dehydrogenase: zwf, FZ934_02605.
- alpha-D-Glucose 6-phosphate <=> beta-D-Fructose 6-phosphate (R02740, EC 5.3.1.9). Catalysed by glucose-6-phosphate isomerase: FZ934_18795.
- alpha-D-Glucose 6-phosphate <=> D-Fructose 6-phosphate (R13199, EC 5.3.1.9). Catalysed by glucose-6-phosphate isomerase: FZ934_18795.
- D-Glucose 1-phosphate <=> D-Glucose 6-phosphate (R08639, EC 5.4.2.2). Catalysed by phosphoglucomutase: FZ934_13685.
- D-Glucose 6-phosphate <=> D-Glucose. ATP + D-Glucose <=> ADP + D-Glucose 6-phosphate (R00299, EC 2.7.1.2). Catalysed by glucokinase: FZ934_17550.
- D-Glucono-1,5-lactone <=> D-Gluconic acid. D-Glucono-1,5-lactone + H2O <=> D-Gluconic acid (R01519, EC 3.1.1.17). Catalysed by gluconolactonase: FZ934_14280, FZ934_27060.
- D-Gluconic acid <=> 6-Phospho-D-gluconate. ATP + D-Gluconic acid <=> ADP + 6-Phospho-D-gluconate (R01737, EC 2.7.1.12). Catalysed by gluconokinase: FZ934_00930, FZ934_27080.
- D-Glucose <=> D-Glucono-1,5-lactone. D-Glucose + Ubiquinone <=> D-Glucono-1,5-lactone + Ubiquinol (R06620, EC 1.1.5.2). Catalysed by quinoprotein glucose dehydrogenase: FZ934_20750.
- D-Glucose 6-phosphate <=> D-Fructose 6-phosphate (R00771, EC 5.3.1.9). Catalysed by glucose-6-phosphate isomerase: FZ934_18795.
- 1D-myo-Inositol 3-phosphate <=> myo-Inositol. 1D-myo-Inositol 3-phosphate + H2O <=> myo-Inositol + Orthophosphate (R01187, EC 3.1.3.25). Catalysed by myo-inositol-1(or 4)-monophosphatase: FZ934_01300, FZ934_13095, FZ934_21165, FZ934_22195.
- myo-Inositol <=> 2,4,6/3,5-Pentahydroxycyclohexanone. myo-Inositol + NAD+ <=> 2,4,6/3,5-Pentahydroxycyclohexanone + NADH + H+ (R01183, EC 1.1.1.18). Catalysed by myo-inositol 2-dehydrogenase / D-chiro-inositol 1-dehydrogenase: iolG (FZ934_08315), FZ934_08360, FZ934_08535, iolG (FZ934_11015), iolG (FZ934_24910), FZ934_25060.
- Starch <=> D-Glucose 1-phosphate. Starch + Orthophosphate <=> Amylose + D-Glucose 1-phosphate (R02111, EC 2.4.1.1). Catalysed by glycogen phosphorylase: FZ934_13665.
- L-Homoserine <=> O-Succinyl-L-homoserine. Succinyl-CoA + L-Homoserine <=> CoA + O-Succinyl-L-homoserine (R01777, EC 2.3.1.46). Catalysed by homoserine O-succinyltransferase/O-acetyltransferase: FZ934_15835.
- Succinate <=> Succinyl-CoA. ATP + Succinate + CoA <=> ADP + Orthophosphate + Succinyl-CoA (R00405, EC 6.2.1.5). Catalysed by succinyl-CoA synthetase alpha subunit: sucD (FZ934_15115); succinyl-CoA synthetase beta subunit: sucC (FZ934_15120).
- Succinate <=> Fumarate. Quinone + Succinate <=> Hydroquinone + Fumarate (R02164, EC 1.3.5.1). Catalysed by succinate dehydrogenase flavoprotein subunit: FZ934_15150; succinate dehydrogenase iron-sulfur subunit: FZ934_15140; succinate dehydrogenase cytochrome b subunit: sdhC (FZ934_15160); succinate dehydrogenase membrane anchor subunit: sdhD (FZ934_15155).
- L-Threonine <=> Glycine. L-Threonine <=> Glycine + Acetaldehyde (R00751, EC 4.1.2.48). Catalysed by threonine aldolase: FZ934_13465.
- L-Threonine <=> 2-Oxobutanoate. L-Threonine <=> 2-Oxobutanoate + Ammonia (R00996, EC 4.3.1.19). Catalysed by threonine dehydratase: ilvA, FZ934_13230; L-serine/L-threonine ammonia-lyase: FZ934_15955.
- Penicillin <=> Penicilloic acid. Penicillin + H2O <=> Penicilloic acid (R06363, EC 3.5.2.6). Catalysed by beta-lactamase class A: bla (FZ934_02745).
- Fe-coproporphyrin III <=> Coproporphyrin III. Fe-coproporphyrin III + 2 H+ <=> Coproporphyrin III + Fe2+ (R11329, EC 4.99.1.9). Catalysed by protoporphyrin/coproporphyrin ferrochelatase: FZ934_13355.
- Aminofructose 6-phosphate <=> Iminoerythrose 4-phosphate. Aminofructose 6-phosphate + D-Ribose 5-phosphate <=> Iminoerythrose 4-phosphate + Sedoheptulose 7-phosphate (R06590, EC 2.2.1.1). Catalysed by transketolase: tkt, FZ934_26425, FZ934_26430.
- Cadaverine <=> 5-Aminopentanal. Cadaverine + H2O + Oxygen <=> 5-Aminopentanal + Ammonia + Hydrogen peroxide (R06740, EC 1.4.3.21). Catalysed by primary-amine oxidase: FZ934_27355.
- AMP <=> ADP. ATP + AMP <=> 2 ADP (R00127, EC 2.7.4.3). Catalysed by adenylate kinase: FZ934_04645.
- IMP <=> 1-(5'-Phosphoribosyl)-5-formamido-4-imidazolecarboxamide. IMP + H2O <=> 1-(5'-Phosphoribosyl)-5-formamido-4-imidazolecarboxamide (R01127, EC 3.5.4.10). Catalysed by phosphoribosylaminoimidazolecarboxamide formyltransferase / IMP cyclohydrolase: purH (FZ934_16275).
- IMP <=> Xanthosine 5'-phosphate. IMP + NAD+ + H2O <=> Xanthosine 5'-phosphate + NADH + H+ (R01130, EC 1.1.1.205). Catalysed by IMP dehydrogenase: guaB (FZ934_01010).
- Xanthosine 5'-phosphate <=> Xanthine. Xanthosine 5'-phosphate + Diphosphate <=> Xanthine + 5-Phospho-alpha-D-ribose 1-diphosphate (R02142, EC 2.4.2.22, 2.4.2.8). Catalysed by hypoxanthine phosphoribosyltransferase: hpt (FZ934_14920); xanthine phosphoribosyltransferase: FZ934_05305.
- Xanthosine 5'-phosphate <=> Xanthosine. Xanthosine 5'-phosphate + H2O <=> Xanthosine + Orthophosphate (R02719, EC 3.1.3.5). Catalysed by 5'/3'-nucleotidase: surE (FZ934_05580); 5'-nucleotidase / UDP-sugar diphosphatase: FZ934_13350.
- Xanthosine <=> Xanthine. Xanthosine + Orthophosphate <=> Xanthine + alpha-D-Ribose 1-phosphate (R02297, EC 2.4.2.1). Catalysed by purine-nucleoside phosphorylase: FZ934_17315.
- Sulfate <=> Adenylyl sulfate. ATP + Sulfate <=> Diphosphate + Adenylyl sulfate (R00529, EC 2.7.7.4). Catalysed by sulfate adenylyltransferase subunit 1: cysN (FZ934_02315); sulfate adenylyltransferase subunit 2: cysD (FZ934_02320).
- Ethanol <=> Acetaldehyde. Ethanol + NADP+ <=> Acetaldehyde + NADPH + H+ (R00746, EC 1.1.1.2). Catalysed by alcohol dehydrogenase (NADP+): FZ934_08880.
- Ethanol <=> Acetaldehyde. Ethanol + NAD+ <=> Acetaldehyde + NADH + H+ (R00754, EC 1.1.1.1). Catalysed by S-(hydroxymethyl)glutathione dehydrogenase / alcohol dehydrogenase: FZ934_06925, FZ934_26495; alcohol dehydrogenase, propanol-preferring: FZ934_02630.
- 5-Phosphoribosylamine <=> 5-Phospho-alpha-D-ribose 1-diphosphate. 5-Phosphoribosylamine + Diphosphate + L-Glutamate <=> L-Glutamine + 5-Phospho-alpha-D-ribose 1-diphosphate + H2O (R01072, EC 2.4.2.14). Catalysed by amidophosphoribosyltransferase: FZ934_03695.
- L-Leucine <=> 4-Methyl-2-oxopentanoate. L-Leucine + 2-Oxoglutarate <=> 4-Methyl-2-oxopentanoate + L-Glutamate (R01090, EC 2.6.1.42). Catalysed by branched-chain amino acid aminotransferase: FZ934_02635, FZ934_23665.
- Butanoyl-CoA <=> Crotonoyl-CoA. Butanoyl-CoA + FAD <=> FADH2 + Crotonoyl-CoA (R01175, EC 1.3.8.1, 1.3.8.7). Catalysed by butyryl-CoA dehydrogenase: FZ934_27380; acyl-CoA dehydrogenase: FZ934_15710.
- alpha-D-Glucose <=> beta-D-Glucose (R01602, EC 5.1.3.3). Catalysed by aldose 1-epimerase: FZ934_15830.
- beta-D-Glucose <=> beta-D-Glucose 6-phosphate. ATP + beta-D-Glucose <=> ADP + beta-D-Glucose 6-phosphate (R01600, EC 2.7.1.2). Catalysed by glucokinase: FZ934_17550.
- beta-D-Glucose <=> beta-D-Glucose 6-phosphate. Polyphosphate + beta-D-Glucose <=> Polyphosphate + beta-D-Glucose 6-phosphate (R02187, EC 2.7.1.63). Catalysed by polyphosphate glucokinase: FZ934_21565.
- Apo-[acyl-carrier protein] <=> Acyl-carrier protein. CoA + Apo-[acyl-carrier protein] <=> Adenosine 3',5'-bisphosphate + Acyl-carrier protein (R01625, EC 2.7.8.7). Catalysed by holo-[acyl-carrier protein] synthase: FZ934_03475.
- alpha-D-Glucose <=> alpha-D-Glucose 6-phosphate. ATP + alpha-D-Glucose <=> ADP + alpha-D-Glucose 6-phosphate (R01786, EC 2.7.1.2). Catalysed by glucokinase: FZ934_17550.
- (S)-3-Hydroxybutanoyl-CoA <=> Acetoacetyl-CoA. (S)-3-Hydroxybutanoyl-CoA + NAD+ <=> Acetoacetyl-CoA + NADH + H+ (R01975, EC 1.1.1.35). Catalysed by 3-hydroxyacyl-CoA dehydrogenase / enoyl-CoA hydratase / 3-hydroxybutyryl-CoA epimerase: FZ934_00200.
- alpha-D-Glucose <=> alpha-D-Glucose 6-phosphate. Polyphosphate + alpha-D-Glucose <=> Polyphosphate + alpha-D-Glucose 6-phosphate (R02189, EC 2.7.1.63). Catalysed by polyphosphate glucokinase: FZ934_21565.
- N-Acetylornithine <=> N-Acetyl-L-glutamate 5-semialdehyde. N-Acetylornithine + 2-Oxoglutarate <=> N-Acetyl-L-glutamate 5-semialdehyde + L-Glutamate (R02283, EC 2.6.1.11). Catalysed by acetylornithine/N-succinyldiaminopimelate aminotransferase: FZ934_18975.
- Prunasin <=> Mandelonitrile. Prunasin + H2O <=> Mandelonitrile + D-Glucose (R02558, EC 3.2.1.21). Catalysed by beta-glucosidase: FZ934_13945.
- Prunasin <=> Amygdalin. Prunasin + D-Glucose <=> Amygdalin + H2O (R02985, EC 3.2.1.21). Catalysed by beta-glucosidase: FZ934_13945.
- (S)-3-Hydroxybutanoyl-CoA <=> Crotonoyl-CoA. (S)-3-Hydroxybutanoyl-CoA <=> Crotonoyl-CoA + H2O (R03026, EC 4.2.1.17). Catalysed by enoyl-CoA hydratase: FZ934_18280; 3-hydroxyacyl-CoA dehydrogenase / enoyl-CoA hydratase / 3-hydroxybutyryl-CoA epimerase: FZ934_00200.
- (S)-2-Methylbutanoyl-CoA <=> 2-Methylbut-2-enoyl-CoA. (S)-2-Methylbutanoyl-CoA + Acceptor <=> 2-Methylbut-2-enoyl-CoA + Reduced acceptor (R03172, EC 1.3.8.1, 1.3.8.7). Catalysed by butyryl-CoA dehydrogenase: FZ934_27380; acyl-CoA dehydrogenase: FZ934_15710.
- Links (S)-2-Methylbutanoyl-CoA and CoA. (S)-2-Methylbutanoyl-CoA + Enzyme N6-(dihydrolipoyl)lysine <=> CoA + [Dihydrolipoyllysine-residue (2-methylpropanoyl)transferase] S-(2-methylbutanoyl)dihydrolipoyllysine (R03174, EC 2.3.1.168). Catalysed by 2-oxoisovalerate dehydrogenase E2 component (dihydrolipoyl transacylase): FZ934_27365.
- 5-Phosphoribosylamine <=> 5'-Phosphoribosylglycinamide. ATP + 5-Phosphoribosylamine + Glycine <=> ADP + Orthophosphate + 5'-Phosphoribosylglycinamide (R04144, EC 6.3.4.13). Catalysed by phosphoribosylamine---glycine ligase: purD (FZ934_01515).
- 5'-Phosphoribosylglycinamide <=> 5'-Phosphoribosyl-N-formylglycinamide. 10-Formyltetrahydrofolate + 5'-Phosphoribosylglycinamide <=> Tetrahydrofolate + 5'-Phosphoribosyl-N-formylglycinamide (R04325, EC 2.1.2.2). Catalysed by phosphoribosylglycinamide formyltransferase 1: FZ934_03990.
- 5'-Phosphoribosyl-N-formylglycinamide <=> 2-(Formamido)-N1-(5'-phosphoribosyl)acetamidine. ATP + 5'-Phosphoribosyl-N-formylglycinamide + L-Glutamine + H2O <=> ADP + Orthophosphate + 2-(Formamido)-N1-(5'-phosphoribosyl)acetamidine + L-Glutamate (R04463, EC 6.3.5.3). Catalysed by phosphoribosylformylglycinamidine synthase subunit PurS: purS (FZ934_07185); phosphoribosylformylglycinamidine synthase subunit PurQ / glutaminase: purQ; phosphoribosylformylglycinamidine synthase subunit PurL: purL (FZ934_07215).
- 2-(Formamido)-N1-(5'-phosphoribosyl)acetamidine <=> Aminoimidazole ribotide. ATP + 2-(Formamido)-N1-(5'-phosphoribosyl)acetamidine <=> ADP + Orthophosphate + Aminoimidazole ribotide (R04208, EC 6.3.3.1). Catalysed by phosphoribosylformylglycinamidine cyclo-ligase: FZ934_03995.
- Aminoimidazole ribotide <=> 5-Carboxyamino-1-(5-phospho-D-ribosyl)imidazole. ATP + Aminoimidazole ribotide + HCO3- <=> ADP + Orthophosphate + 5-Carboxyamino-1-(5-phospho-D-ribosyl)imidazole (R07404, EC 6.3.4.18). Catalysed by 5-(carboxyamino)imidazole ribonucleotide synthase: FZ934_13195.
- 5-Carboxyamino-1-(5-phospho-D-ribosyl)imidazole <=> 1-(5-Phospho-D-ribosyl)-5-amino-4-imidazolecarboxylate (R07405, EC 5.4.99.18). Catalysed by 5-(carboxyamino)imidazole ribonucleotide mutase: purE (FZ934_13190).
- 1-(5-Phospho-D-ribosyl)-5-amino-4-imidazolecarboxylate <=> 1-(5'-Phosphoribosyl)-5-amino-4-(N-succinocarboxamide)-imidazole. ATP + 1-(5-Phospho-D-ribosyl)-5-amino-4-imidazolecarboxylate + L-Aspartate <=> ADP + Orthophosphate + 1-(5'-Phosphoribosyl)-5-amino-4-(N-succinocarboxamide)-imidazole (R04591, EC 6.3.2.6). Catalysed by phosphoribosylaminoimidazole-succinocarboxamide synthase: FZ934_07180, FZ934_12590.
- 1-(5'-Phosphoribosyl)-5-amino-4-(N-succinocarboxamide)-imidazole <=> 1-(5'-Phosphoribosyl)-5-amino-4-imidazolecarboxamide. 1-(5'-Phosphoribosyl)-5-amino-4-(N-succinocarboxamide)-imidazole <=> Fumarate + 1-(5'-Phosphoribosyl)-5-amino-4-imidazolecarboxamide (R04559, EC 4.3.2.2). Catalysed by adenylosuccinate lyase: FZ934_07155.
- 1-(5'-Phosphoribosyl)-5-amino-4-imidazolecarboxamide <=> 1-(5'-Phosphoribosyl)-5-formamido-4-imidazolecarboxamide. 10-Formyltetrahydrofolate + 1-(5'-Phosphoribosyl)-5-amino-4-imidazolecarboxamide <=> Tetrahydrofolate + 1-(5'-Phosphoribosyl)-5-formamido-4-imidazolecarboxamide (R04560, EC 2.1.2.3). Catalysed by phosphoribosylaminoimidazolecarboxamide formyltransferase / IMP cyclohydrolase: purH.
- (2S,3S)-3-Hydroxy-2-methylbutanoyl-CoA <=> 2-Methylacetoacetyl-CoA. (2S,3S)-3-Hydroxy-2-methylbutanoyl-CoA + NAD+ <=> 2-Methylacetoacetyl-CoA + NADH + H+ (R04203, EC 1.1.1.35). Catalysed by 3-hydroxyacyl-CoA dehydrogenase / enoyl-CoA hydratase / 3-hydroxybutyryl-CoA epimerase: FZ934_00200.
- (2S,3S)-3-Hydroxy-2-methylbutanoyl-CoA <=> 2-Methylbut-2-enoyl-CoA. (2S,3S)-3-Hydroxy-2-methylbutanoyl-CoA <=> 2-Methylbut-2-enoyl-CoA + H2O (R04204, EC 4.2.1.17). Catalysed by enoyl-CoA hydratase: FZ934_18280; 3-hydroxyacyl-CoA dehydrogenase / enoyl-CoA hydratase / 3-hydroxybutyryl-CoA epimerase: FZ934_00200.
- 2-Octaprenyl-6-methoxy-1,4-benzoquinone <=> 2-Octaprenyl-3-methyl-6-methoxy-1,4-benzoquinone. 2-Octaprenyl-6-methoxy-1,4-benzoquinone + S-Adenosyl-L-methionine <=> 2-Octaprenyl-3-methyl-6-methoxy-1,4-benzoquinone + S-Adenosyl-L-homocysteine (R04990). Catalysed by demethylmenaquinone methyltransferase / 2-methoxy-6-polyprenyl-1,4-benzoquinol methylase: ubiE.
- 2-Octaprenyl-3-methyl-5-hydroxy-6-methoxy-1,4-benzoquinone <=> Ubiquinone-8. 2-Octaprenyl-3-methyl-5-hydroxy-6-methoxy-1,4-benzoquinone + S-Adenosyl-L-methionine <=> Ubiquinone-8 + S-Adenosyl-L-homocysteine (R05614, EC 2.1.1.64). Catalysed by 2-polyprenyl-6-hydroxyphenyl methylase / 3-demethylubiquinone-9 3-methyltransferase: ubiG.
- Very-long-chain acyl-CoA <=> Very-long-chain alpha-carboxyacyl-CoA. ATP + Very-long-chain acyl-CoA + HCO3- <=> ADP + Orthophosphate + Very-long-chain alpha-carboxyacyl-CoA (R13256, EC 6.4.1.-). Catalysed by acetyl-CoA/propionyl-CoA/long-chain acyl-CoA carboxylase, biotin carboxylase, biotin carboxyl carrier protein: FZ934_19180, FZ934_27840.
- UDP-glucose <=> D-Glucose 1-phosphate. UTP + D-Glucose 1-phosphate <=> Diphosphate + UDP-glucose (R00289, EC 2.7.7.9). Catalysed by UTP--glucose-1-phosphate uridylyltransferase: galU (FZ934_13400).
- D-Fructose <=> D-Fructose 6-phosphate. ATP + D-Fructose <=> ADP + D-Fructose 6-phosphate (R00760, EC 2.7.1.4). Catalysed by fructokinase: FZ934_18785.
- Sucrose <=> D-Fructose. Sucrose + H2O <=> D-Fructose + D-Glucose (R00801, EC 3.2.1.20). Catalysed by alpha-glucosidase: FZ934_00750, FZ934_10660.
- UDP-glucose <=> alpha,alpha'-Trehalose 6-phosphate. UDP-glucose + alpha-D-Glucose 6-phosphate <=> UDP + alpha,alpha'-Trehalose 6-phosphate (R02737, EC 2.4.1.15). Catalysed by trehalose 6-phosphate synthase: otsA (FZ934_18185).
- alpha,alpha'-Trehalose 6-phosphate <=> alpha,alpha-Trehalose. alpha,alpha'-Trehalose 6-phosphate + H2O <=> alpha,alpha-Trehalose + Orthophosphate (R02778, EC 3.1.3.12). Catalysed by trehalose 6-phosphate phosphatase: otsB (FZ934_18190).
- Links UDP-glucose and UDP-6-sulfoquinovose. UDP-glucose + Sulfite <=> UDP-6-sulfoquinovose + H2O (R05775, EC 3.13.1.1). Catalysed by UDP-sulfoquinovose synthase: FZ934_12880.
- (S)-3-Methyl-2-oxopentanoic acid + Enzyme N6-(lipoyl)lysine <=> [Dihydrolipoyllysine-residue (2-methylpropanoyl)transferase] S-(2-methylbutanoyl)dihydrolipoyllysine + CO2 (R04225, EC 1.2.4.4). Catalysed by 2-oxoisovalerate dehydrogenase E1 component subunit alpha: FZ934_27375.
- Prephytoene diphosphate <=> all-trans-Phytoene + Diphosphate (R07270, EC 2.5.1.32). Catalysed by 15-cis-phytoene synthase: FZ934_05615.
- Enzyme N6-(dihydrolipoyl)lysine + NAD+ <=> Enzyme N6-(lipoyl)lysine + NADH + H+ (R07618, EC 1.8.1.4). Catalysed by dihydrolipoyl dehydrogenase: lpdA, FZ934_15085.

## Other genes on the map
- FZ934_02090: pyruvate, phosphate dikinase [K01006; EC 2.7.9.1]
- plsX (FZ934_04180): phosphate acyltransferase PlsX [K03621; EC 2.3.1.274]
- FZ934_20240: SCP2 domain-containing protein [K24843]

## Modules complete in this genome
- Valine/isoleucine biosynthesis, pyruvate => valine / 2-oxobutanoate => isoleucine (M00019)
- Cysteine biosynthesis, serine => cysteine (M00021)
- Shikimate pathway, phosphoenolpyruvate + erythrose-4P => chorismate (M00022)
- Tryptophan biosynthesis, chorismate => tryptophan (M00023)
- Histidine biosynthesis, PRPP => histidine (M00026)
- Glyoxylate cycle (M00012)
- Trehalose biosynthesis, D-glucose-1P => trehalose (M00565)
- Leucine biosynthesis, 2-oxoisovalerate => 2-oxoisocaproate (M00432)
- dTDP-L-Rha biosynthesis, Glc-1P => dTDP-L-Rha (M00793)
